Organism: Leadbetterella byssophila DSM 17132
Category: Metabolite Pathway / Metabolic
Propagated by homology from SMP0653502

## Description
The metabolism of 1-Acyl-sn-glycero-3-phosphoethanolamine compounds represents a tightly coordinated sequence of biosynthetic and degradative processes that connect lipid metabolism with central carbon pathways such as glycolysis. The pathway typically begins with the formation of glycerol 3-phosphate, generated through the NADPH-dependent reduction of dihydroxyacetone phosphate (DHAP) by glycerol-3-phosphate dehydrogenase, linking the lipid pathway to glycolytic intermediates. This glycerol 3-phosphate then serves as a foundational scaffold for phospholipid biosynthesis. In the first acylation step, glycerol-3-phosphate acyltransferase transfers an acyl group from a corresponding acyl-CoA (such as lauroyl-, myristoyl-, or palmitoyl-CoA) to the sn-1 position, producing a lysophosphatidic acid (LysoPA) species. A second acyl chain, typically unsaturated, is added at the sn-2 position by 1-acylglycerol-3-phosphate O-acyltransferase, forming a fully acylated phosphatidic acid (PA). This PA is then activated by CDP-diglyceride synthetase using cytidine triphosphate (CTP) to yield CDP-diacylglycerol (CDP-DG), a key intermediate in the biosynthesis of phospholipids. Through the action of phosphatidylserine synthase, L-serine is incorporated to form phosphatidylserine (PS), which is subsequently decarboxylated by phosphatidylserine decarboxylase to produce phosphatidylethanolamine (PE). This PE can then undergo N-acylation of its ethanolamine headgroup, catalyzed by phospholipase A1, which transfers an additional acyl group (often saturated) from an acyl-CoA to form 1-Acyl-sn-glycero-3-phosphoethanolamine (N-acyl-PE). At this point, the N-acyl-PE molecule may function as a membrane-associated signaling or structural lipid. However, it can also be routed back into central metabolism. Glycerophosphoryl diester phosphodiesterase hydrolyzes the compound to yield 1-acyl-sn-glycerol 3-phosphate, ethanolamine, and a proton. The liberated ethanolamine is further catabolized by ethanolamine ammonia-lyase, which converts it into acetaldehyde and ammonia. Acetaldehyde is then oxidized by acetaldehyde dehydrogenase in the presence of NAD⁺ and Coenzyme A to form acetyl-CoA, a core metabolic intermediate that feeds directly into the TCA cycle or glycolysis via the acetyl-CoA.

Pathway: 1-Acyl-sn-glycero-3-phosphoglycerol (N-C16:0) metabolism (SMP0710770)